AGORA2 Streptococcus agalactiae LMG 15089: Squalene and cholesterol synthesis
Organism: Streptococcus agalactiae LMG 15089
7 reactions and 14 genes.

reaction | equation | compartment | EC | gene rule | PMID
(2E,6E)-farnesyl-diphosphate diphosphate-lyase(alpha-farnesene-forming) | Farnesyl diphosphate <-> alpha-Farnesene + Diphosphate | cytosol | - | WP_001269904.1 or SAG0085_RS120400 | -
Hydroxymethylglutaryl CoA reductase (ir) | 2 proton + Hydroxymethylglutaryl-CoA + 2 Nicotinamide adenine dinucleotide - reduced -> Coenzyme A + (R)-mevalonate + 2 Nicotinamide adenine dinucleotide | cytosol | 1.1.1.88 | SAG0085_RS120710 | -
Mevalonate Kinase (ATP) Cytosol | ATP + (R)-mevalonate -> (R)-5-phosphonatomevalonate(3-) + ADP + proton | cytosol | - | (SAG0085_RS120665 or WP_000659719.1) or (WP_000164273.1 or SAG0085_RS119640) | -
Phosphomevalonate Kinase, Cytosol | (R)-5-phosphonatomevalonate(3-) + ATP -> (R)-5-Diphosphomevalonate + ADP | cytosol | - | WP_000241525.1 or SAG0085_RS120675 | -
Diphosphomevalonate Decarboxylase, Cytosol | (R)-5-Diphosphomevalonate + ATP -> ADP + Carbon dioxide + Isopentenyl diphosphate + hydrogenphosphate | cytosol | - | SAG0085_RS120670 or WP_000348821.1 | -
Isopentenyl-Diphosphate D-Isomerase | Isopentenyl diphosphate <-> Dimethylallyl diphosphate | cytosol | 5.3.3.2 | SAG0085_RS120680 | -
Hydroxymethylglutaryl CoA synthase | Coenzyme A + proton + Hydroxymethylglutaryl-CoA <-> Acetoacetyl-CoA + Acetyl-CoA + Water | cytosol | 2.3.3.10 | SAG0085_RS120715 or WP_001244953.1 | -